One subsystem of Path2Models BMID000000140836, a genome-scale metabolic model of Kluyveromyces lactis (strain ATCC 8585 / CBS 2359 / DSM 70799 / NBRC 1267 / NRRL Y-1140 / WM37): 11 reactions and 11 genes.
The model assigns no subsystems; reactions are grouped by the KEGG pathway of their KEGG reaction, so a group may be only a fragment of its pathway. Arrows are two-way because the pipeline did not curate directions.

- acetate + L-cysteine zwitterion ⇌ O-acetyl-L-serine zwitterion + hydrogen sulfide in the intracellular. O3-acetyl-L-serine:hydrogen-sulfide 2-amino-2-carboxyethyltransferase (EC 2.5.1.47, 2.5.1.49, 2.5.1.65, 4.2.99.8), encoded by KLLA0C18029g or KLLA0D04037g or KLLA0F01815g. KEGG R00897.
- O-succinyl-L-homoserinate(1-) + hydrogen sulfide ⇌ homocysteine zwitterion + succinate(2-) in the intracellular. O4-succinyl-L-homoserine:hydrogen sulfide S-(3-amino-3-carboxypropyl)transferase (EC 2.5.1.-, 2.5.1.48, 4.2.99.9), encoded by KLLA0B04378g or KLLA0E21319g. KEGG R01288.
- 3 H2O + 3 NADP(+) + hydrogen sulfide ⇌ 3 H(+) + 3 NADPH + HSO(3)(-) in the intracellular. hydrogen-sulfide:NADP+ oxidoreductase (EC 1.8.1.2, 1.8.2.2), encoded by KLLA0B03938g or KLLA0D15983g. KEGG R00858.
- H(+) + thioredoxin disulfide + adenosine 3',5'-bisphosphate + HSO(3)(-) ⇌ thioredoxin + 3'-phosphoadenosine-5'-phosphosulfate in the intracellular. adenosine 3',5'-bisphosphate,sulfite:oxidized-thioredoxin oxidoreductase (3'-phosphoadenosine-5'-phosphosulfate -forming) (EC 1.8.4.8), encoded by KLLA0B10692g. KEGG R02021.
- H(+) + 3'-phosphoadenosine-5'-phosphosulfate + ADP ⇌ adenosine 5'-phosphosulfate + ATP in the intracellular. ATP:adenylylsulfate 3'-phosphotransferase (EC 2.7.1.25), encoded by KLLA0B13321g or KLLA0F24728g. KEGG R00509.
- H(+) + ATP + sulfate ⇌ diphosphate(3-) + adenosine 5'-phosphosulfate in the intracellular. ATP:sulfate adenylyltransferase (EC 2.7.7.4), encoded by KLLA0E09835g. KEGG R00529.
- H2O + 3'-phosphoadenosine-5'-phosphosulfate ⇌ adenosine 5'-phosphosulfate + phosphate in the intracellular. 3'-Phospho-5'-adenylyl sulfate 3'-phosphohydrolase (EC 3.1.3.7), encoded by KLLA0F24728g or KLLA0B13321g. KEGG R00508.
- H(+) + sulfate + ADP ⇌ adenosine 5'-phosphosulfate + phosphate in the intracellular. ADP:sulfate adenylyltransferase (EC 2.7.7.5), encoded by KLLA0E09835g. KEGG R00530.
- H2O + adenosine 5'-phosphosulfate ⇌ 2 H(+) + AMP + sulfate in the intracellular. Adenylylsulfate sulfohydrolase (EC 3.6.2.1), encoded by KLLA0E09835g. KEGG R00531.
- 8 H(+) + 3 reduced ferredoxin + HSO(3)(-) ⇌ 3 oxidized ferredoxin + 3 H2O + hydrogen sulfide in the intracellular. Hydrogen-sulfide:ferredoxin oxidoreductase (EC 1.8.7.1), encoded by KLLA0B03938g or KLLA0D15983g. KEGG R00859.
- 3 H2O + hydrogen sulfide + an oxidized electron acceptor ⇌ 6 H(+) + AH2 + HSO(3)(-) in the intracellular. hydrogen-sulfide:acceptor oxidoreductase (EC 1.8.99.1), encoded by KLLA0B03938g or KLLA0D15983g. KEGG R00861.

Genes: KLLA0E09835g, KLLA0B13321g, KLLA0F24728g, KLLA0B04378g, KLLA0E21319g, KLLA0C18029g, KLLA0D04037g, KLLA0F01815g, KLLA0B10692g, KLLA0B03938g, KLLA0D15983g

Subsystem: Sulfur metabolism